One subsystem of SRR9205586.asm1 (Gibbons-Lab/2021_microbiome_course_data), a genome-scale metabolic model of an organism or community that the file does not name: 128 reactions and 107 genes.
The model file names no subsystems; reactions are grouped by the subsystem or pathway that their identifiers have in BiGG, VMH, KEGG or MetaCyc, so a group may be only a fragment of its pathway.

1. 4-amino-4-deoxychorismate synthase, EC 2.6.1.85
   Chorismate + L-Glutamine → 4-amino-4-deoxychorismate + L-Glutamate  (cytosol)
   Genes: k141_0_174 or k141_66_86 or k141_66_87 or (k141_0_174 and k141_66_86) or (k141_66_86 and k141_66_87)

2. 4-aminobenzoate synthase, EC 4.1.3.38
   4-amino-4-deoxychorismate → 4-Aminobenzoate + H+ + Pyruvate  (cytosol)
   Genes: k141_0_173 or k141_0_174 or k141_5_91 or k141_66_86

3. Dihydropteroate synthase, EC 2.5.1.15
   4-Aminobenzoate + 6-hydroxymethyl-dihydropterin pyrophosphate → Dihydropteroate + Diphosphate  (cytosol)
   Genes: k141_62_128

4. Dihydrofolate synthase, EC 6.3.2.12, 6.3.2.17
   ATP + Dihydropteroate + L-Glutamate → ADP + 7,8-Dihydrofolate + H+ + Phosphate  (cytosol)
   Genes: k141_73_35

5. Dihydrofolate reductase, EC 1.5.1.3
   7,8-Dihydrofolate + H+ + NADPH ⇌ NADP+ + 5,6,7,8-Tetrahydrofolate  (cytosol)
   Genes: k141_23_13 or k141_28_105 or k141_28_106

6. 1-deoxy-D-xylulose 5-phosphate synthase, EC 2.2.1.7
   Glyceraldehyde 3-phosphate + H+ + Pyruvate → CO2 + 1-deoxy-D-xylulose 5-phosphate  (cytosol)
   Genes: k141_30_56 or k141_45_50

7. 1-deoxy-D-xylulose reductoisomerase, EC 1.1.1.267
   1-deoxy-D-xylulose 5-phosphate + H+ + NADPH → 2-C-methyl-D-erythritol 4-phosphate + NADP+  (cytosol)
   Genes: k141_28_19

8. 2-C-methyl-D-erythritol 4-phosphate cytidylyltransferase, EC 2.7.7.60
   2-C-methyl-D-erythritol 4-phosphate + CTP + H+ → 4-(cytidine 5'-diphospho)-2-C-methyl-D-erythritol + Diphosphate  (cytosol)
   Genes: k141_30_223 or k141_30_259

9. 4-(cytidine 5'-diphospho)-2-C-methyl-D-erythritol kinase, EC 2.7.1.148
   4-(cytidine 5'-diphospho)-2-C-methyl-D-erythritol + ATP → 2-phospho-4-(cytidine 5'-diphospho)-2-C-methyl-D-erythritol + ADP + H+  (cytosol)
   Genes: k141_66_234

10. 2-C-methyl-D-erythritol 2,4-cyclodiphosphate synthase, EC 4.6.1.12
   2-phospho-4-(cytidine 5'-diphospho)-2-C-methyl-D-erythritol → 2-C-methyl-D-erythritol 2,4-cyclodiphosphate + CMP  (cytosol)
   Genes: k141_30_259

11. 2C-methyl-D-erythritol 2,4 cyclodiphosphate dehydratase
   2-C-methyl-D-erythritol 2,4-cyclodiphosphate + NADH → 1-hydroxy-2-methyl-2-(E)-butenyl 4-diphosphate + H2O + NAD+  (cytosol)
   Genes: k141_88_78

12. 1-hydroxy-2-methyl-2-(E)-butenyl 4-diphosphate reductase (dmpp), EC 1.17.1.2
   1-hydroxy-2-methyl-2-(E)-butenyl 4-diphosphate + H+ + NADH → Dimethylallyl diphosphate + H2O + NAD+  (cytosol)
   Genes: k141_75_38

13. Dimethylallyltranstransferase, EC 2.5.1.1
   Dimethylallyl diphosphate + Isopentenyl diphosphate → Geranyl diphosphate + Diphosphate  (cytosol)
   Genes: k141_28_124 or k141_88_289

14. Geranyltranstransferase, EC 2.5.1.10
   Geranyl diphosphate + Isopentenyl diphosphate → Farnesyl diphosphate + Diphosphate  (cytosol)
   Genes: k141_28_124 or k141_62_51 or k141_88_289

15. Octaprenyl pyrophosphate synthase, EC 2.5.1.90
   Farnesyl diphosphate + 5 Isopentenyl diphosphate → All-trans-Octaprenyl diphosphate + 5 Diphosphate  (cytosol)
   Genes: k141_88_289

16. 1,4-dihydroxy-2-naphthoate octaprenyltransferase, EC 2.5.1.74
   1,4-Dihydroxy-2-naphthoate + H+ + All-trans-Octaprenyl diphosphate → 2-Demethylmenaquinol 8 + CO2 + Diphosphate  (cytosol)
   Genes: k141_28_9

17. S-adenosylmethione:2-demthylmenaquinole methyltransferase (menaquinone 8), EC 2.1.1.163
   2-Demethylmenaquinol 8 + S-Adenosyl-L-methionine → S-Adenosyl-L-homocysteine + H+ + Menaquinol 8  (cytosol)
   Genes: k141_42_69

18. Undecaprenyl diphosphate synthase, EC 2.5.1.31
   Farnesyl diphosphate + 8 Isopentenyl diphosphate + H+ → 8 Diphosphate + Undecaprenyl diphosphate  (cytosol)
   Genes: k141_62_51 or (k141_62_51 and k141_88_289)

19. 1-hydroxy-2-methyl-2-(E)-butenyl 4-diphosphate reductase (ipdp), EC 1.17.1.2
   1-hydroxy-2-methyl-2-(E)-butenyl 4-diphosphate + H+ + NADH → H2O + Isopentenyl diphosphate + NAD+  (cytosol)
   Genes: k141_75_38

20. Pyridoxine 5'-phosphate synthase
   1-deoxy-D-xylulose 5-phosphate + NAD+ + O-Phospho-4-hydroxy-L-threonine → CO2 + 2 H2O + H+ + NADH + Pyridoxine 5'-phosphate + Phosphate  (cytosol)
   Genes: k141_75_1 or (k141_30_228 and k141_75_1)

21. Pyridoxine 5'-phosphate oxidase, EC 1.4.3.5
   O2 + Pyridoxine 5'-phosphate → Hydrogen peroxide + Pyridoxal 5'-phosphate  (cytosol)
   Genes: k141_106_159

22. D-alanine transaminase
   D-Alanine + Pyridoxal 5'-phosphate → Pyridoxamine 5'-phosphate + Pyruvate  (cytosol)
   Genes: k141_66_346

23. Pyridoxamine 5'-phosphate oxidase, EC 1.4.3.5
   H2O + O2 + Pyridoxamine 5'-phosphate → Hydrogen peroxide + Ammonium + Pyridoxal 5'-phosphate  (cytosol)
   Genes: k141_106_159

24. Alanine transaminase
   L-Alanine + Pyridoxal 5'-phosphate → Pyridoxamine 5'-phosphate + Pyruvate  (cytosol)
   Genes: k141_66_346

25. Pyridoxal 5-phosphate phosphatase, EC 3.1.3.74
   H2O + Pyridoxal 5'-phosphate → Phosphate + Pyridoxal  (cytosol)
   Genes: k141_70_36

26. Pyridoxine 5-phosphate phosphatase, EC 3.1.3.74
   H2O + Pyridoxine 5'-phosphate → Phosphate + Pyridoxine  (cytosol)
   Genes: k141_70_36

27. Pyridoxine kinase, EC 2.7.1.35
   ATP + Pyridoxine → ADP + H+ + Pyridoxine 5'-phosphate  (cytosol)
   Genes: k141_31_26

28. Thiazole phosphate synthesis
   ATP + L-Cysteine + 1-deoxy-D-xylulose 5-phosphate + L-Tyrosine → 4-Hydroxy-benzyl alcohol + 4-Methyl-5-(2-phosphoethyl)-thiazole + L-Alanine + AMP + CO2 + H2O + H+ + Diphosphate  (cytosol)
   Genes: k141_62_351 or k141_64_21 or k141_66_259 or k141_66_262 or (k141_62_351 and k141_66_259) or (k141_66_259 and k141_66_260 and k141_66_262) or (k141_66_259 and k141_66_260 and k141_66_262 and k141_66_264)

29. Thiamine-phosphate diphosphorylase, EC 2.5.1.3
   2-Methyl-4-amino-5-hydroxymethylpyrimidine diphosphate + 4-Methyl-5-(2-phosphoethyl)-thiazole + H+ → Diphosphate + Thiamin monophosphate  (cytosol)
   Genes: k141_0_147 or k141_66_263

30. Thiamine-phosphate kinase, EC 2.7.4.16
   ATP + Thiamin monophosphate → ADP + Thiamine diphosphate  (cytosol)
   Genes: k141_71_73

31. 2-oxoglutarate decarboxylase, EC 4.1.1.71
   2-Oxoglutarate + H+ + Thiamine diphosphate → CO2 + Succinate semialdehyde-thiamin diphosphate anion  (cytosol)
   Genes: k141_70_38

32. 2-succinyl-6-hydroxy-2,4-cyclohexadiene 1-carboxylate synthase
   Isochorismate + Succinate semialdehyde-thiamin diphosphate anion → 2-Succinyl-6-hydroxy-2,4-cyclohexadiene-1-carboxylate + Pyruvate + Thiamine diphosphate  (cytosol)
   Genes: k141_70_38

33. O-succinylbenzoate-CoA synthase, EC 4.2.1.113
   2-Succinyl-6-hydroxy-2,4-cyclohexadiene-1-carboxylate → H2O + O-Succinylbenzoate  (cytosol)

34. O-succinylbenzoate-CoA ligase, EC 6.2.1.26
   ATP + CoA + O-Succinylbenzoate → AMP + Diphosphate + O-Succinylbenzoyl-CoA  (cytosol)
   Genes: k141_58_366

35. 1,4-dihydroxy-2-napthoyl-CoA synthase
   H+ + O-Succinylbenzoyl-CoA → 1,4-dihydroxy-2-napthoyl-CoA + H2O  (cytosol)
   Genes: k141_70_39

36. 1,4-dihydroxy-2-napthoyl-CoA thioesterase
   1,4-dihydroxy-2-napthoyl-CoA + H2O → CoA + 1,4-Dihydroxy-2-naphthoate + H+  (cytosol)
   Genes: k141_70_36

37. Naphthoate synthase, EC 4.1.3.36
   O-Succinylbenzoyl-CoA → CoA + 1,4-Dihydroxy-2-naphthoate  (cytosol)
   Genes: k141_70_39

38. Thiamin pyrophosphatase, EC 3.6.1.-, 3.6.1.15
   H2O + Thiamine diphosphate → H+ + Phosphate + Thiamin monophosphate  (cytosol)
   Genes: k141_88_150

39. 8-amino-7-oxononanoate synthase, EC 2.3.1.47
   L-Alanine + H+ + Pimeloyl-CoA ⇌ 8-Amino-7-oxononanoate + CO2 + CoA  (cytosol)
   Genes: k141_0_29 or k141_45_15 or k141_45_98

40. Adenosylmethionine-8-amino-7-oxononanoate transaminase, EC 2.6.1.62
   8-Amino-7-oxononanoate + S-Adenosyl-L-methionine ⇌ S-Adenosyl-4-methylthio-2-oxobutanoate + 7,8-Diaminononanoate  (cytosol)
   Genes: k141_45_97

41. Dethiobiotin synthase, EC 6.3.3.3
   ATP + CO2 + 7,8-Diaminononanoate → ADP + Dethiobiotin + 3 H+ + Phosphate  (cytosol)
   Genes: k141_45_101

42. Biotin synthase (ala-L producing)
   L-Cysteine + Dethiobiotin ⇌ L-Alanine + Biotin + 2 H+  (cytosol)
   Genes: k141_45_97

43. Biotin synthase, EC 2.8.1.6
   Dethiobiotin + 2 Sulfur ⇌ Biotin + Hydrogen sulfide  (cytosol)
   Genes: k141_45_97 or k141_64_22

44. Biotin synthase, EC 2.8.1.6
   S-Adenosyl-L-methionine + Dethiobiotin + Sulfur → Biotin + 5'-Deoxyadenosine + H+ + L-Methionine  (cytosol)
   Genes: k141_45_97

45. 5'-deoxyadenosine nuclosidase
   5'-Deoxyadenosine + H2O → 5'-deoxyribose + Adenine  (cytosol)

46. DTBTST
   2 S-Adenosyl-L-methionine + Dethiobiotin + Sulfur → Biotin + 2 5'-Deoxyadenosine + 2 L-Methionine  (cytosol)
   Genes: k141_45_97

47. Glutamyl-tRNA synthetase, EC 6.1.1.17, 6.1.1.24
   ATP + L-Glutamate + TRNA (Glu) → AMP + L-Glutamyl-tRNA(Glu) + Diphosphate  (cytosol)
   Genes: k141_19_73 or k141_73_45

48. Glutamyl-tRNA reductase, EC 1.2.1.70
   L-Glutamyl-tRNA(Glu) + H+ + NADPH → L-Glutamate 1-semialdehyde + NADP+ + TRNA (Glu)  (cytosol)

49. Glutamate-1-semialdehyde aminotransferase, EC 5.4.3.8
   L-Glutamate 1-semialdehyde ⇌ 5-Amino-4-oxopentanoate  (cytosol)

50. Porphobilinogen synthase, EC 4.2.1.24
   2 5-Amino-4-oxopentanoate → 2 H2O + H+ + Porphobilinogen  (cytosol)

51. O-Phospho-4-hydroxy-L-threonine:2-oxoglutarate aminotransferase, EC 2.6.1.52
   L-Glutamate + 2-Oxo-3-hydroxy-4-phosphobutanoate ⇌ 2-Oxoglutarate + O-Phospho-4-hydroxy-L-threonine  (cytosol)
   Genes: k141_85_90

52. 2-succinyl-5-enolpyruvyl-6-hydroxy-3-cyclohexene-1-carboxylate synthase, EC 2.2.1.9
   2-Oxoglutarate + H+ + Isochorismate → 2-succinyl-5-enolpyruvyl-6-hydroxy-3-cyclohexene-1-carboxylate + CO2  (cytosol)
   Genes: k141_70_38

53. 2-succinyl-6-hydroxy-2,4-cyclohexadiene 1-carboxylate synthase, EC 4.2.99.20
   2-succinyl-5-enolpyruvyl-6-hydroxy-3-cyclohexene-1-carboxylate → 2-Succinyl-6-hydroxy-2,4-cyclohexadiene-1-carboxylate + Pyruvate  (cytosol)
   Genes: k141_70_38

54. 4-Hydroxy-L-threonine synthase, EC 4.2.3.1
   H2O + O-Phospho-4-hydroxy-L-threonine → 4-Hydroxy-L-threonine + Phosphate  (cytosol)
   Genes: k141_78_8

55. 4-Hydroxy-L-threonine kinase, EC 2.7.1
   4-Hydroxy-L-threonine + ATP → ADP + H+ + O-Phospho-4-hydroxy-L-threonine  (cytosol)

56. Adenosyl cobinamide kinase, EC 2.7.1.156
   Adenosyl cobinamide + ATP → Adenosyl cobinamide phosphate + ADP + H+  (cytosol)
   Genes: k141_28_171

57. 4-amino-2-methyl-5-phosphomethylpyrimidine synthetase
   5-amino-1-(5-phospho-D-ribosyl)imidazole + H2O + NAD+ → 4-Amino-2-methyl-5-phosphomethylpyrimidine + 2 Formate + 3 H+ + NADH  (cytosol)
   Genes: k141_66_261

58. Phosphomethylpyrimidine kinase, EC 2.7.4.7
   4-Amino-2-methyl-5-phosphomethylpyrimidine + ATP → 2-Methyl-4-amino-5-hydroxymethylpyrimidine diphosphate + ADP  (cytosol)
   Genes: k141_0_147 or k141_31_26

59. Aspartate 1-decarboxylase, EC 4.1.1.11, 4.1.1.15
   L-Aspartate + H+ → Beta-Alanine + CO2  (cytosol)
   Genes: k141_42_16 or k141_60_2

60. Pantothenate synthase, EC 6.3.2.1
   Beta-Alanine + ATP + (R)-Pantoate → AMP + H+ + (R)-Pantothenate + Diphosphate  (cytosol)
   Genes: k141_42_17

61. Pantothenate kinase, EC 2.7.1.33
   ATP + (R)-Pantothenate → D-4'-Phosphopantothenate + ADP + H+  (cytosol)

62. Phosphopantothenate-cysteine ligase, EC 6.3.2.5
   D-4'-Phosphopantothenate + CTP + L-Cysteine → N-((R)-4-Phosphopantothenoyl)-L-cysteine + CMP + H+ + Diphosphate  (cytosol)
   Genes: k141_45_6

63. Phosphopantothenoylcysteine decarboxylase, EC 4.1.1.36
   N-((R)-4-Phosphopantothenoyl)-L-cysteine + H+ → CO2 + Pantetheine 4'-phosphate  (cytosol)
   Genes: k141_45_6

64. Pantetheine-phosphate adenylyltransferase, EC 2.7.7.3
   ATP + H+ + Pantetheine 4'-phosphate → Dephospho-CoA + Diphosphate  (cytosol)
   Genes: k141_58_159

65. Dephospho-CoA kinase, EC 2.7.1.24
   ATP + Dephospho-CoA → ADP + CoA + H+  (cytosol)
   Genes: k141_47_88

66. L-aspartate oxidase
   L-Aspartate + Ubiquinone-8 → H+ + Iminoaspartate + Ubiquinol-8  (cytosol)
   Genes: k141_88_200

67. Quinolinate synthase, EC 2.5.1.72
   Dihydroxyacetone phosphate + Iminoaspartate → 2 H2O + Phosphate + Quinolinate  (cytosol)
   Genes: k141_88_162

68. Nicotinate-nucleotide diphosphorylase (carboxylating), EC 2.4.2.19
   2 H+ + 5-Phospho-alpha-D-ribose 1-diphosphate + Quinolinate → CO2 + Nicotinate D-ribonucleotide + Diphosphate  (cytosol)
   Genes: k141_58_14

69. L-aspartate oxidase
   L-Aspartate + Menaquinone 8 → H+ + Iminoaspartate + Menaquinol 8  (cytosol)
   Genes: k141_88_200

70. L-aspartate oxidase, EC 1.5.99
   L-Aspartate + Fumarate → H+ + Iminoaspartate + Succinate  (cytosol)
   Genes: k141_88_200

71. L-aspartate oxidase, EC 1.4.3.16
   L-Aspartate + O2 → Hydrogen peroxide + H+ + Iminoaspartate  (cytosol)
   Genes: k141_88_200

72. 6-carboxyhexanoate-CoA ligase, EC 6.2.1.14
   ATP + CoA + Pimelate → AMP + Pimeloyl-CoA + Diphosphate  (cytosol)

73. 3,4-Dihydroxy-2-butanone-4-phosphate synthase, EC 4.1.99.12
   D-Ribulose 5-phosphate → 3,4-dihydroxy-2-butanone 4-phosphate + Formate  (cytosol)
   Genes: k141_51_7

74. Riboflavin synthase, EC 2.5.1.78, 2.5.1.9
   4-(1-D-Ribitylamino)-5-aminouracil + 3,4-dihydroxy-2-butanone 4-phosphate → 6,7-Dimethyl-8-(1-D-ribityl)lumazine + 2 H2O + Phosphate  (cytosol)
   Genes: k141_42_38 or k141_73_51 or (k141_42_38 and k141_73_51)

75. Riboflavin synthase, EC 2.5.1.9
   2 6,7-Dimethyl-8-(1-D-ribityl)lumazine → 4-(1-D-Ribitylamino)-5-aminouracil + Riboflavin C17H20N4O6  (cytosol)
   Genes: k141_42_38 or k141_73_51 or (k141_42_38 and k141_73_51)

76. Riboflavin kinase, EC 2.7.1.26
   ATP + Riboflavin C17H20N4O6 → ADP + FMN C17H19N4O9P + H+  (cytosol)
   Genes: k141_88_93

77. FMN adenylyltransferase, EC 2.7.7.2
   ATP + FMN C17H19N4O9P + H+ → FAD + Diphosphate  (cytosol)
   Genes: k141_88_93

78. FMN reductase, EC 1.5.1.-, 1.5.1.38, 1.5.1.39
   FMN C17H19N4O9P + H+ + NADPH → Reduced FMN + NADP+  (cytosol)
   Genes: k141_45_55 or k141_66_71

79. 2 3 dihydroxybenzoylserine hydrolase
   2,3-dihydroxybenzoylserine + H2O → 2,3-Dihydroxybenzoate + L-Serine  (cytosol)

80. 2,3-dihydro-2,3-dihydroxybenzoate dehydrogenase, EC 1.3.1.28
   2,3-Dihydro-2,3-dihydroxybenzoate + NAD+ ⇌ 2,3-Dihydroxybenzoate + H+ + NADH  (cytosol)
   Genes: k141_23_13

81. 1-Deoxy-D-xylulose kinase, EC 2.7.1
   ATP + 1-deoxy-D-xylulose → ADP + 1-deoxy-D-xylulose 5-phosphate + H+  (cytosol)
   Genes: k141_0_145 or k141_67_9

82. Erythrose 4-phosphate dehydrogenase, EC 1.2.1.72
   D-Erythrose 4-phosphate + H2O + NAD+ ⇌ 4-Phospho-D-erythronate + 2 H+ + NADH  (cytosol)
   Genes: k141_42_28

83. Erythronate 4-phosphate (4per) dehydrogenase, EC 1.1.1.290
   4-Phospho-D-erythronate + NAD+ ⇌ H+ + NADH + 2-Oxo-3-hydroxy-4-phosphobutanoate  (cytosol)
   Genes: k141_58_3 or k141_62_409

84. GDP diphosphokinase, EC 2.7.6.5
   ATP + GDP → AMP + H+ + Guanosine 3',5'-bis(diphosphate)  (cytosol)
   Genes: k141_30_128 or k141_66_299

85. Guanosine-3',5'-bis(diphosphate) 3'-diphosphatase, EC 3.1.7.2
   H2O + Guanosine 3',5'-bis(diphosphate) → GDP + Diphosphate  (cytosol)
   Genes: k141_30_128 or k141_75_32

86. Glutathione oxidoreductase, EC 1.8.1.7
   Oxidized glutathione + H+ + NADPH ⇌ 2 Reduced glutathione + NADP+  (cytosol)
   Genes: k141_86_57 or k141_88_52

87. Formaldehyde glutathione ligase (spontaneous), EC 4.4.1.22
   Formaldehyde + Reduced glutathione ⇌ Hydroxymethylglutathione  (cytosol)
   Genes: none (spontaneous)

88. Formaldehyde dehydrogenase, EC 1.1.1.284
   Hydroxymethylglutathione + NAD+ ⇌ S-Formylglutathione + H+ + NADH  (cytosol)
   Genes: k141_31_89 or k141_62_185

89. S-Formylglutathione hydralase, EC 3.1.2.12
   S-Formylglutathione + H2O → Formate + Reduced glutathione + H+  (cytosol)
   Genes: k141_74_81

90. Glutathione hydralase (periplasmic), EC 3.4.19.13
   Reduced glutathione + H2O → Cys Gly + L-Glutamate  (periplasm)

91. GTP cyclohydrolase I, EC 3.5.4.16
   GTP + H2O → 2-Amino-4-hydroxy-6-(erythro-1,2,3-trihydroxypropyl)dihydropteridine triphosphate + Formate + H+  (cytosol)
   Genes: k141_30_215

92. Dihydroneopterin triphosphate pyrophosphatase, EC 3.6.1.67
   2-Amino-4-hydroxy-6-(erythro-1,2,3-trihydroxypropyl)dihydropteridine triphosphate + H2O → Dihydroneopterin monophosphate + H+ + Diphosphate  (cytosol)
   Genes: k141_58_288 or k141_64_11 or k141_85_106

93. Dihydroneopterin monophosphate dephosphorylase, EC 3.6.1.-
   Dihydroneopterin monophosphate + H2O → Dihydroneopterin + Phosphate  (cytosol)
   Genes: k141_64_11 or k141_85_106

94. Dihydroneopterin aldolase reversible, EC 4.1.2.25
   Dihydroneopterin ⇌ 6-hydroxymethyl dihydropterin + Glycolaldehyde  (cytosol)
   Genes: k141_106_92

95. 6-hydroxymethyl-dihydropterin pyrophosphokinase, EC 2.7.6.3
   6-hydroxymethyl dihydropterin + ATP → 6-hydroxymethyl-dihydropterin pyrophosphate + AMP + H+  (cytosol)
   Genes: k141_62_128 or k141_88_227

96. GTP cyclohydrolase II (25drapp), EC 3.5.4.25
   GTP + 3 H2O → 2,5-Diamino-6-(ribosylamino)-4-(3H)-pyrimidinone 5'-phosphate + Formate + 2 H+ + Diphosphate  (cytosol)
   Genes: k141_51_7

97. Diaminohydroxyphosphoribosylaminopryrimidine deaminase (25drapp), EC 3.5.4.26
   2,5-Diamino-6-(ribosylamino)-4-(3H)-pyrimidinone 5'-phosphate + H2O + H+ → 5-Amino-6-(5'-phosphoribosylamino)uracil + Ammonium  (cytosol)
   Genes: k141_62_49

98. 5-amino-6-(5-phosphoribosylamino)uracil reductase, EC 1.1.1.193
   5-Amino-6-(5'-phosphoribosylamino)uracil + H+ + NADPH → 5-Amino-6-(5'-phosphoribitylamino)uracil + NADP+  (cytosol)
   Genes: k141_62_49

99. Pyrimidine phosphatase, EC 3.1.3.-, 3.1.3.104
   5-Amino-6-(5'-phosphoribitylamino)uracil + H2O → 4-(1-D-Ribitylamino)-5-aminouracil + Phosphate  (cytosol)
   Genes: k141_30_9 or (k141_42_38 and k141_73_51)

100. GTP diphosphokinase, EC 2.7.6.5
   ATP + GTP → AMP + Guanosine 3'-diphosphate 5'-triphosphate + H+  (cytosol)
   Genes: k141_30_128 or k141_66_299

101. Guanosine 3'-diphosphate 5'-triphosphate 3'-diphosphatase, EC 3.1.7.2
   Guanosine 3'-diphosphate 5'-triphosphate + H2O → GTP + Diphosphate  (cytosol)
   Genes: k141_30_128 or k141_75_32

102. Hydroxyethylthiazole kinase, EC 2.7.1.50
   4-Methyl-5-(2-hydroxyethyl)-thiazole + ATP → 4-Methyl-5-(2-phosphoethyl)-thiazole + ADP + H+  (cytosol)
   Genes: k141_64_21 or k141_66_263

103. Hydroxymethylpyrimidine kinase (ATP), EC 2.7.1.49
   4-Amino-5-hydroxymethyl-2-methylpyrimidine + ATP → 4-Amino-2-methyl-5-phosphomethylpyrimidine + ADP + H+  (cytosol)
   Genes: k141_0_147

104. Isochorismate synthase, EC 5.4.4.2
   Chorismate ⇌ Isochorismate  (cytosol)
   Genes: k141_70_37 or k141_70_38

105. Isochorismatase, EC 3.3.2.1
   H2O + Isochorismate → 2,3-Dihydro-2,3-dihydroxybenzoate + Pyruvate  (cytosol)

106. Lipoate-ATP adenylate transferase, EC 2.7.7.63, 6.3.1.20
   ATP + Lipoate + H+ → Lipoyl-AMP + Diphosphate  (cytosol)
   Genes: k141_39_30

107. Lipoyl-adenylate protein ligase
   Lipoyl-AMP → AMP + Lipoate (protein bound)  (cytosol)
   Genes: k141_39_30

108. 3-methyl-2-oxobutanoate hydroxymethyltransferase, EC 2.1.2.11
   3-Methyl-2-oxobutanoate + H2O + 5,10-Methylenetetrahydrofolate → 2-Dehydropantoate + 5,6,7,8-Tetrahydrofolate  (cytosol)
   Genes: k141_66_297

109. 2-dehydropantoate 2-reductase, EC 1.1.1.169
   2-Dehydropantoate + H+ + NADPH → NADP+ + (R)-Pantoate  (cytosol)
   Genes: k141_28_140

110. NAD diphosphatase, EC 3.6.1.22, 3.6.1.9
   H2O + NAD+ → AMP + 2 H+ + NMN  (cytosol)
   Genes: k141_0_4 or k141_58_32

111. Nicotinamide-nucleotide adenylyltransferase, EC 2.7.7.1, 2.7.7.18
   ATP + H+ + NMN → NAD+ + Diphosphate  (cytosol)
   Genes: k141_28_11

112. Nicotinamide-nucleotide amidase, EC 3.5.1.42
   H2O + NMN → Ammonium + Nicotinate D-ribonucleotide  (cytosol)
   Genes: k141_50_24

113. NAD kinase, EC 2.7.1.23
   ATP + NAD+ → ADP + H+ + NADP+  (cytosol)
   Genes: k141_30_229

114. NAD nucleosidase, EC 3.2.2.5, 3.2.2.6, 3.5.1.-
   H2O + NAD+ → ADPribose + H+ + Nicotinamide  (cytosol)

115. Nicotinamidase, EC 3.5.1.19
   H2O + Nicotinamide → Nicotinate + Ammonium  (cytosol)
   Genes: k141_78_42

116. Nicotinic acid mononucleotide pyrophosphorylase, EC 6.3.4.21
   ATP + H2O + Nicotinate + 5-Phospho-alpha-D-ribose 1-diphosphate → ADP + Nicotinate D-ribonucleotide + Phosphate + Diphosphate  (cytosol)
   Genes: k141_97_10

117. NAD synthase (nh3), EC 6.3.1.5, 6.3.5.1
   ATP + Deamino-NAD+ + Ammonium → AMP + H+ + NAD+ + Diphosphate  (cytosol)
   Genes: k141_61_33

118. Pyridoxamine kinase, EC 2.7.1.35
   ATP + Pyridoxamine → ADP + H+ + Pyridoxamine 5'-phosphate  (cytosol)
   Genes: k141_31_26

119. Tyrosine lyase, EC 4.1.99.19
   S-Adenosyl-L-methionine + NADPH + L-Tyrosine → P-Cresol + 5'-Deoxyadenosine + Dehydroglycine + H+ + L-Methionine + NADP+  (cytosol)
   Genes: k141_66_262

120. Uroporphyrinogen-III synthase, EC 4.2.1.75
   Hydroxymethylbilane → H2O + Uroporphyrinogen III  (cytosol)

121. Uroporphyrinogen methyltransferase, EC 2.1.1.107
   2 S-Adenosyl-L-methionine + Uroporphyrinogen III → 2 S-Adenosyl-L-homocysteine + Dihydrosirohydrochlorin + H+  (cytosol)
   Genes: k141_78_64

122. Sirohydrochlorin dehydrogenase (NAD), EC 1.3.1.76
   Dihydrosirohydrochlorin + NAD+ → H+ + NADH + Sirohydrochlorin  (cytosol)
   Genes: k141_78_64

123. Sirohydrochlorin ferrochelatase, EC 4.99.1.4
   Fe2+ + Sirohydrochlorin → 3 H+ + Siroheme  (cytosol)
   Genes: k141_78_64

124. Uroporphyrinogen decarboxylase (uroporphyrinogen III), EC 4.1.1.37
   4 H+ + Uroporphyrinogen III → 4 CO2 + Coproporphyrinogen III  (cytosol)

125. Coproporphyrinogen oxidase (O2 required), EC 1.3.3.3
   Coproporphyrinogen III + 2 H+ + O2 → 2 CO2 + 2 H2O + Protoporphyrinogen IX  (cytosol)
   Genes: k141_78_156

126. Protoporphyrinogen oxidase (aerobic), EC 1.3.3.4
   1.5 O2 + Protoporphyrinogen IX → 3 H2O + Protoporphyrin  (cytosol)
   Genes: k141_62_48

127. Ferrochelatase, EC 4.99.1.1
   Fe2+ + Protoporphyrin → 2 H+ + Protoheme  (cytosol)
   Genes: k141_85_26

128. Oxygen Independent coproporphyrinogen-III oxidase, EC 1.3.98.3, 1.3.99.22
   2 S-Adenosyl-L-methionine + Coproporphyrinogen III → 2 CO2 + 2 5'-Deoxyadenosine + 2 L-Methionine + Protoporphyrinogen IX  (cytosol)
   Genes: k141_45_39 or k141_78_156

Genes: k141_78_8, k141_0_173, k141_0_174, k141_5_91, k141_66_86, k141_66_87, k141_28_171, k141_66_346, k141_45_97, k141_42_69, k141_66_261, k141_0_29, k141_45_15, k141_45_98, k141_62_49, k141_42_16, k141_60_2, k141_88_200, k141_64_22, k141_66_234, k141_78_156, k141_45_39, k141_51_7, k141_45_101, k141_23_13, k141_28_105, k141_28_106, k141_73_35, k141_28_9, k141_70_39, k141_70_36, k141_106_92, k141_62_128, k141_28_124, k141_88_289, k141_75_38, k141_64_11, k141_85_106, k141_58_288, k141_47_88, k141_28_140, k141_28_19, k141_30_56, k141_45_50, k141_0_145, k141_67_9, k141_42_28, k141_31_89, k141_62_185, k141_85_26, k141_88_93, k141_45_55, k141_66_71, k141_30_128, k141_66_299, k141_75_32, k141_19_73, k141_73_45, k141_62_51, k141_86_57, k141_88_52, k141_30_215, k141_64_21, k141_66_263, k141_0_147, k141_88_227, k141_70_37, k141_70_38, k141_39_30, k141_88_78, k141_30_259, k141_30_223, k141_66_297, k141_0_4, k141_58_32, k141_30_229, k141_61_33, k141_97_10, k141_28_11, k141_50_24, k141_78_42, k141_58_14, k141_85_90, k141_42_17, k141_106_159, k141_75_1, k141_30_228, k141_58_3, k141_62_409, k141_30_9, k141_42_38, k141_73_51, k141_31_26, k141_45_6, k141_62_48, k141_58_159, k141_88_162, k141_74_81, k141_78_64, k141_58_366, k141_88_150, k141_62_351, k141_66_259, k141_66_262, k141_66_260, k141_66_264, k141_71_73

Subsystem: Cofactor and Prosthetic Group Biosynthesis